The Consensus Genome-Scale Metabolic Model of Yeast (hongzhonglu/digital_cell_course): genome-scale metabolic model of Saccharomyces cerevisiae S288C
File BY4741_Unstressed_1784042189_BY14.xml in the GitHub repository hongzhonglu/digital_cell_course.

The model has 2615 reactions, 2275 metabolites and 798 genes. Metabolites by compartment: cytoplasm 736, extracellular 278, endoplasmic reticulum membrane 239, mitochondrion 220, lipid particle 125, mitochondrial membrane 115, endoplasmic reticulum 92, cell envelope 89, peroxisome 89, nucleus 69, Golgi membrane 63, vacuolar membrane 61, Golgi 55, vacuole 44.

Subsystems (reactions, genes):
- Exchange reaction: 273, 0
- Transport [c, e]: 210, 88
- SLIME reaction: 188, 0
- Glycerophospholipid metabolism: 170, 20
- Transport [c, m]: 106, 23
- Glycerolipid metabolism: 90, 23
- Sphingoglycolipid metabolism: 80, 1
- Transport [erm, lp]: 78, 0
- Purine metabolism: 72, 42
- Transport [c, erm]: 72, 3
- Pyrimidine metabolism: 54, 30
- Inositol phosphate metabolism: 50, 6
- Transport [c, n]: 49, 0
- Transport [ce, erm]: 45, 1
- Transport [er, g]: 40, 0
- Transport [erm, vm]: 40, 0
- Transport [c, lp]: 34, 0
- Transport [erm, gm]: 33, 2
- Fatty acid degradation: 32, 6
- Transport [c, ce]: 32, 5
- Transport [c, v]: 31, 12
- Transport [erm, mm]: 30, 0
- Fatty acid ester pathway: 30, 23
- Transport [c, p]: 29, 3
- tRNA metabolism: 27, 28
- Biosynthesis of unsaturated fatty acids: 27, 8
- Transport [c, er]: 27, 3
- Glycine, serine and threonine metabolism: 26, 21
- Fatty acid biosynthesis: 24, 11
- Steroid biosynthesis: 24, 19
- Cysteine and methionine metabolism: 23, 23
- Arginine and proline metabolism: 23, 15
- Glycolysis / gluconeogenesis: 23, 37
- Valine, leucine and isoleucine metabolism: 20, 10
- Phenylalanine, tyrosine and tryptophan biosynthesis: 20, 14
- Citrate cycle (TCA cycle): 17, 23
- Complex alcohol metabolism: 15, 14
- Pentose phosphate pathway: 15, 20
- Transport [c, mm]: 14, 0
- Sulfur metabolism: 13, 12
- Pyruvate metabolism: 13, 14
- Terpenoid backbone biosynthesis: 13, 9
- Thiamine metabolism: 13, 9
- Transport [c, g]: 13, 1
- Transport [c, vm]: 13, 0
- Alanine, aspartate and glutamate metabolism: 12, 13
- Riboflavin metabolism: 12, 13
- Nicotinate and nicotinamide metabolism: 12, 17
- Porphyrin and chlorophyll metabolism: 12, 20
- Oxidative phosphorylation: 12, 55
- Sphingolipid metabolism: 12, 8
- Glutathione metabolism: 12, 20
- Dipeptidases: 12, 3
- Histidine metabolism: 11, 8
- Pantothenate and coa biosynthesis: 10, 10
- Folate biosynthesis: 10, 8
- Tryptophan metabolism: 9, 9
- Vitamin b6 metabolism: 9, 4
- Tyrosine metabolism: 9, 7
- Growth: 9, 0
- Starch and sucrose metabolism: 8, 20
- Lysine metabolism: 8, 13
- Fructose and mannose metabolism: 8, 8
- Transport [erm, n]: 8, 0
- Transport [vm, gm]: 8, 0
- Transport [vm, ce]: 8, 0
- One carbon pool by folate: 7, 4
- Arginine biosynthesis: 7, 6
- N-glycan biosynthesis: 7, 18
- Glyoxylate and dicarboxylate metabolism: 7, 3
- Alternate carbon metabolism: 7, 3
- Ubiquinone and other terpenoid-quinone biosynthesis: 6, 4
- Phenylalanine metabolism: 6, 9
- Pentose and glucuronate interconversions: 6, 2
- Amino sugar and nucleotide sugar metabolism: 6, 7
- Arachidonic acid metabolism: 6, 1
- Nitrogen metabolism: 6, 2
- Transport [c, gm]: 6, 0
- Methylglyoxal metabolism: 6, 6
- Galactose metabolism: 5, 2
- Transport [p, m]: 5, 0
- Butanoate metabolism: 4, 5
- Glycosylphosphatidylinositol (gpi)-anchor biosynthesis: 4, 5
- Beta-alanine metabolism: 4, 3
- C5-branched dibasic acid metabolism: 4, 2
- Transport [erm, er]: 4, 0
- Transport [m, mm]: 4, 2
- Transport[c, e]: 3, 1
- Biotin metabolism: 2, 1
- Superoxide metabolism: 2, 2
- Taurine and hypotaurine metabolism: 2, 0
- Transport [e, ce]: 1, 2
- Propanoate metabolism: 1, 0
- Ascospore biosynthesis: 1, 1
- Transport [m, v]: 1, 2
- Other: 1, 1
- Cellular response to anaerobic conditions: 1, 1
- DNA repair: 1, 1

Biomass reaction biomass pseudoreaction: 55.3 ATP + 55.3 H2O + lipid + protein + carbohydrate + RNA + DNA + cofactor + ion => 55.3 ADP + biomass + 55.3 H+ + 55.3 phosphate